One subsystem of AGORA2 Salmonella enterica subsp enterica serovar Newport str SL317, a genome-scale metabolic model of Salmonella enterica subsp enterica serovar Newport str SL317, version 2.01: 4 reactions and 6 genes.

- Adenine + 5-Phospho-alpha-D-ribose 1-diphosphate → AMP + Diphosphate in the cytosol. Adenine Phosphoribosyltransferase (EC 2.4.2.7, 2.4.2.8), encoded by SNSL317_RS20365 or WP_000127350.1.
- Guanine + 5-Phospho-alpha-D-ribose 1-diphosphate → GMP + Diphosphate in the cytosol. Guanine Phosphoribosyltransferase (EC 2.4.2.22, 2.4.2.7, 2.4.2.8), encoded by SNSL317_RS15335 or SNSL317_RS19610.
- Hypoxanthine + 5-Phospho-alpha-D-ribose 1-diphosphate → IMP + Diphosphate in the cytosol. Hypoxanthine Phosphoribosyltransferase (Hypoxanthine) (EC 2.4.2.8), encoded by SNSL317_RS15335.
- 5-Phospho-alpha-D-ribose 1-diphosphate + uracil → Diphosphate + UMP in the cytosol. uracil phosphoribosyltransferase (EC 2.4.2.9), encoded by (SNSL317_RS24920 or WP_000706208.1) and unknown gene.

Genes: SNSL317_RS20365, WP_000127350.1, SNSL317_RS15335, SNSL317_RS19610, SNSL317_RS24920, WP_000706208.1

Subsystem: Nucleotide salvage pathway